One subsystem of Path2Models BMID000000142639, a genome-scale metabolic model of Chlamydia trachomatis L3/404/LN: 48 reactions and 38 genes.
The model assigns no subsystems; reactions are grouped by the KEGG pathway of their KEGG reaction, so a group may be only a fragment of its pathway. Arrows are two-way because the pipeline did not curate directions.

1. ATP:pyruvate 2-O-phosphotransferase, EC 2.7.1.40
   pyruvate + ATP <-> H(+) + ADP + phosphoenolpyruvate  (intracellular)
   Genes: L3404_00343 or L3404_00526 or MetaCyc_GJU4_351_MONOMER

2. GTP:pyruvate 2-O-phosphotransferase, EC 2.7.1.40
   H(+) + pyruvate + GTP <-> H(+) + GDP(2-) + phosphoenolpyruvate  (intracellular)
   Genes: L3404_00343 or L3404_00526

3. 2'-Deoxyguanosine 5'-diphosphate:oxidized-thioredoxin 2'-oxidoreductase, EC 1.17.4.1
   thioredoxin + GDP(2-) <-> thioredoxin disulfide + H2O + dGDP  (intracellular)
   Genes: L3404_00879 or L3404_00880 or MetaCyc_GJU4_880_MONOMER or MetaCyc_GJU4_881_MONOMER

4. ATP:dGMP phosphotransferase, EC 2.7.4.12, 2.7.4.8
   dGDP + ADP <-> ATP + dGMP(2-)  (intracellular)
   Genes: L3404_00032

5. 2'-Deoxyguanosine 5'-monophosphate phosphohydrolase, EC 3.1.3.2, 3.1.3.31, 3.1.3.5, 3.1.3.6, 3.6.1.11
   H2O + dGMP(2-) <-> 2'-deoxyguanosine + phosphate  (intracellular)
   Genes: L3404_00221

6. ATP:deoxyguanosine 5'-phosphotransferase, EC 2.7.1.113, 2.7.1.74
   H(+) + dGMP(2-) + ADP <-> ATP + 2'-deoxyguanosine  (intracellular)
   Genes: L3404_00221

7. 2'-Deoxyguanosine 5'-triphosphate diphosphohydrolase, EC 3.5.4.25, 3.6.1.-, 3.6.1.19, 3.6.1.23, 3.6.1.55, 3.6.1.56
   H2O + dGTP(3-) <-> H(+) + diphosphate(3-) + dGMP(2-)  (intracellular)
   Genes: L3404_00636

8. ATP:polynucleotide adenylyltransferase, EC 2.7.7.19, 2.7.7.48, 2.7.7.6
   ATP + A 3'-phosphopolynucleotide <-> diphosphate(3-) + A 3'-phosphopolynucleotide  (intracellular)
   Genes: L3404_00319 or L3404_00320 or L3404_00534

9. polyribonucleotide:phosphate adenylyltransferase, EC 2.7.7.8
   A 3'-phosphopolynucleotide + phosphate <-> A 3'-phosphopolynucleotide + ADP  (intracellular)
   Genes: L3404_00895

10. polyribonucleotide:phosphate guanylyltransferase, EC 2.7.7.8
   A 3'-phosphopolynucleotide + phosphate <-> GDP(2-) + A 3'-phosphopolynucleotide  (intracellular)
   Genes: L3404_00895

11. GTP:RNA guanylyltransferase (DNA-directed), EC 2.7.7.48, 2.7.7.6
   A 3'-phosphopolynucleotide + GTP <-> diphosphate(3-) + A 3'-phosphopolynucleotide  (intracellular)
   Genes: L3404_00319 or L3404_00320 or L3404_00534

12. Deoxyadenosine 5'-triphosphate:DNA deoxynucleotidyltransferase (DNA-directed), EC 2.7.7.7
   diphosphate(3-) + DNA <-> dATP + DNA  (intracellular)
   Genes: L3404_00049 or L3404_00078 or L3404_00188 or L3404_00266 or L3404_00345 or L3404_00518 or L3404_00563 or L3404_00573

13. ATP:dADP phosphotransferase, EC 2.7.4.6
   ATP + dADP <-> dATP + ADP  (intracellular)
   Genes: L3404_00526 or L3404_00343 or MetaCyc_GJU4_531_MONOMER

14. dATP:pyruvate 2-O-phosphotransferase, EC 2.7.1.40
   pyruvate + dATP <-> H(+) + dADP + phosphoenolpyruvate  (intracellular)
   Genes: L3404_00343 or L3404_00526

15. 2'-Deoxyadenosine 5'-diphosphate:oxidized-thioredoxin 2'-oxidoreductase, EC 1.17.4.1
   thioredoxin + ADP <-> thioredoxin disulfide + H2O + dADP  (intracellular)
   Genes: L3404_00879 or L3404_00880 or MetaCyc_GJU4_880_MONOMER or MetaCyc_GJU4_881_MONOMER

16. ATP:dAMP phosphotransferase, EC 2.7.4.11, 2.7.4.3
   dADP + ADP <-> ATP + dAMP  (intracellular)
   Genes: L3404_00130

17. 2'-Deoxyadenosine 5'-monophosphate phosphohydrolase, EC 3.1.3.5
   H2O + dAMP <-> 2'-deoxyadenosine + phosphate  (intracellular)
   Genes: L3404_00221

18. ATP:deoxyadenosine 5'-phosphotransferase, EC 2.7.1.74, 2.7.1.76
   H(+) + dAMP + ADP <-> ATP + 2'-deoxyadenosine  (intracellular)
   Genes: L3404_00221

19. dGTP:pyruvate 2-O-phosphotransferase, EC 2.7.1.40
   pyruvate + dGTP(3-) <-> H(+) + dGDP + phosphoenolpyruvate  (intracellular)
   Genes: L3404_00343 or L3404_00526

20. ATP:dGDP phosphotransferase, EC 2.7.4.6
   H(+) + ATP + dGDP <-> dGTP(3-) + ADP  (intracellular)
   Genes: L3404_00526 or L3404_00343 or MetaCyc_GJU4_531_MONOMER

21. Deoxyguanosine 5'-triphosphate:DNA deoxynucleotidyltransferase (DNA-directed), EC 2.7.7.7
   diphosphate(3-) + DNA <-> dGTP(3-) + DNA  (intracellular)
   Genes: L3404_00049 or L3404_00078 or L3404_00188 or L3404_00266 or L3404_00345 or L3404_00518 or L3404_00563 or L3404_00573

22. Inosine 5'-triphosphate pyrophosphohydrolase, EC 3.6.1.-, 3.6.1.19, 3.6.1.8
   H2O + ITP(3-) <-> H(+) + diphosphate(3-) + IMP(2-)  (intracellular)
   Genes: L3404_00636

23. Inosine 5'-monophosphate phosphohydrolase, EC 3.1.3.1, 3.1.3.31, 3.1.3.5
   inosine + phosphate <-> IMP(2-) + H2O  (intracellular)
   Genes: L3404_00221 or MetaCyc_GJU4_229_MONOMER

24. IMP:NAD+ oxidoreductase, EC 1.1.1.205
   H(+) + NADH(2-) + 5'-xanthylate(2-) <-> IMP(2-) + H2O + NAD(+)  (intracellular)

25. IMP:L-aspartate ligase (GDP-forming), EC 6.3.4.4
   H(+) + IMP(2-) + L-aspartate(1-) + GTP <-> 2 H(+) + GDP(2-) + N(6)-(1,2-dicarboxylatoethyl)-AMP(4-) + phosphate  (intracellular)

26. N6-(1,2-dicarboxyethyl)AMP AMP-lyase (fumarate-forming), EC 4.3.2.2
   AMP + fumarate(2-) <-> N(6)-(1,2-dicarboxylatoethyl)-AMP(4-)  (intracellular)

27. ATP:GMP phosphotransferase, EC 2.7.4.8
   H(+) + GMP(3-) + ATP <-> GDP(2-) + ADP  (intracellular)
   Genes: L3404_00032 or MetaCyc_GJU4_31_MONOMER

28. ATP:GDP phosphotransferase, EC 2.7.4.6, 2.7.4.8
   H(+) + GTP + ADP <-> ATP + GDP(2-)  (intracellular)
   Genes: L3404_00526 or L3404_00343 or MetaCyc_GJU4_531_MONOMER

29. GTP diphosphohydrolase (diphosphate-forming), EC 3.5.4.25, 3.6.1.19, 3.6.1.55, 3.6.1.8, 3.6.1.9
   H2O + GTP <-> H(+) + diphosphate(3-) + GMP(3-)  (intracellular)
   Genes: L3404_00636

30. Guanosine 5'-monophosphate phosphohydrolase, EC 3.1.3.1, 3.1.3.2, 3.1.3.25, 3.1.3.31, 3.1.3.5, 3.1.3.6, 3.6.1.11
   guanosine + phosphate <-> GMP(3-) + H2O  (intracellular)
   Genes: L3404_00221 or MetaCyc_GJU4_229_MONOMER

31. GMP:diphosphate 5-phospho-alpha-D-ribosyltransferase, EC 2.4.2.22, 2.4.2.7, 2.4.2.8
   guanine + 5-phosphoribosyl diphosphate <-> diphosphate(3-) + GMP(3-)  (intracellular)

32. Xanthosine-5'-phosphate:L-glutamine amido-ligase (AMP-forming), EC 6.3.4.1, 6.3.5.2
   H2O + 5'-xanthylate(2-) + ATP + L-glutamine zwitterion <-> 2 H(+) + diphosphate(3-) + GMP(3-) + AMP + L-glutamate  (intracellular)

33. Xanthosine-5'-phosphate:ammonia ligase (AMP-forming), EC 6.3.4.1, 6.3.5.2
   2 H(+) + diphosphate(3-) + GMP(3-) + AMP <-> NH4(+) + 5'-xanthylate(2-) + ATP  (intracellular)

34. Xanthosine 5'-phosphate phosphohydrolase, EC 3.1.3.5
   H2O + 5'-xanthylate(2-) <-> xanthosine + phosphate  (intracellular)
   Genes: L3404_00221 or MetaCyc_GJU4_229_MONOMER

35. XTP pyrophosphohydrolase, EC 3.6.1.-, 3.6.1.19
   H(+) + diphosphate(3-) + 5'-xanthylate(2-) <-> XTP(3-) + H2O  (intracellular)
   Genes: L3404_00636

36. 2'-Deoxyinosine-5'-triphosphate pyrophosphohydrolase, EC 3.6.1.-, 3.6.1.19
   dITP + H2O <-> H(+) + diphosphate(3-) + dIMP  (intracellular)
   Genes: L3404_00636

37. AMP:diphosphate phospho-D-ribosyltransferase, EC 2.4.2.7, 2.4.2.8
   adenine + 5-phosphoribosyl diphosphate <-> diphosphate(3-) + AMP  (intracellular)

38. ATP:ADP phosphatransferase, EC 2.4.2.12, 2.7.4.6, 3.6.4.10
   ATP + ADP <-> ATP + ADP  (intracellular)
   Genes: L3404_00526 or L3404_00343

39. ATP:AMP phosphotransferase, EC 2.7.4.3
   AMP + ATP <-> 2 ADP  (intracellular)
   Genes: L3404_00130 or MetaCyc_GJU4_132_MONOMER

40. ATP:IDP phosphotransferase, EC 2.7.4.6
   H(+) + ATP + IDP <-> ITP(3-) + ADP  (intracellular)
   Genes: L3404_00526

41. ATP:dIDP phosphotransferase, EC 2.7.4.6
   dIDP + ATP <-> dITP + ADP  (intracellular)
   Genes: L3404_00526

42. ATP phosphohydrolase, EC 3.6.3.6
   H2O + ATP <-> H(+) + ADP + phosphate  (intracellular)
   Genes: L3404_00309 or L3404_00310 or L3404_00311 or L3404_00312 or L3404_00313 or L3404_00315 or MetaCyc_GJU4_935_MONOMER or MetaCyc_GJU4_641_MONOMER

43. ATP:adenylylsulfate 3'-phosphotransferase, EC 2.7.1.25
   H(+) + 3'-phosphoadenosine-5'-phosphosulfate + ADP <-> adenosine 5'-phosphosulfate + ATP  (intracellular)
   Genes: L3404_00822

44. ATP:adenosine 5'-phosphotransferase, EC 2.7.1.20, 2.7.1.74
   H(+) + AMP + ADP <-> adenosine + ATP  (intracellular)
   Genes: L3404_00221

45. Adenosine 5'-monophosphate phosphohydrolase, EC 3.1.3.1, 3.1.3.2, 3.1.3.31, 3.1.3.5, 3.1.3.6, 3.6.1.11, 3.6.1.5, 3.6.1.9
   adenosine + phosphate <-> AMP + H2O  (intracellular)
   Genes: L3404_00221 or MetaCyc_GJU4_229_MONOMER

46. Adenosine:phosphate alpha-D-ribosyltransferase, EC 2.4.2.1, 2.4.2.28
   adenosine + phosphate <-> adenine + alpha-D-ribose 1-phosphate(2-)  (intracellular)

47. AMP phosphoribohydrolase, EC 3.2.2.4
   adenine + D-ribose 5-phosphate <-> AMP + H2O  (intracellular)
   Genes: L3404_00798 or MetaCyc_GJU4_799_MONOMER

48. guanosine:phosphate alpha-D-ribosyltransferase, EC 2.4.2.1, 2.4.2.15
   guanine + alpha-D-ribose 1-phosphate(2-) <-> guanosine + phosphate  (intracellular)

Genes: L3404_00343, L3404_00526, MetaCyc_GJU4_351_MONOMER, L3404_00879, L3404_00880, MetaCyc_GJU4_880_MONOMER, MetaCyc_GJU4_881_MONOMER, L3404_00895, L3404_00319, L3404_00320, L3404_00534, L3404_00049, L3404_00078, L3404_00188, L3404_00266, L3404_00345, L3404_00518, L3404_00563, L3404_00573, MetaCyc_GJU4_531_MONOMER, L3404_00130, MetaCyc_GJU4_132_MONOMER, L3404_00221, MetaCyc_GJU4_229_MONOMER, L3404_00798, MetaCyc_GJU4_799_MONOMER, L3404_00032, MetaCyc_GJU4_31_MONOMER, L3404_00636, L3404_00309, L3404_00310, L3404_00311, L3404_00312, L3404_00313, L3404_00315, MetaCyc_GJU4_935_MONOMER, MetaCyc_GJU4_641_MONOMER, L3404_00822

Subsystem: Purine metabolism